One subsystem of GCF_020709245.1 (pascalaldo/bigg_models_data), a genome-scale metabolic model of an organism or community that the file does not name: 125 reactions and 171 genes (part 1 of 2).
The model file names no subsystems; reactions are grouped by the subsystem or pathway that their identifiers have in BiGG, VMH, KEGG or MetaCyc, so a group may be only a fragment of its pathway.

- 2 Hydroxymethyl phenol [extracellular space] + H+ [extracellular space] ⇌ 2 Hydroxymethyl phenol [cytosol] + H+ [cytosol]. 2  hydroxymethyl phenol transport inout via proton symport, no gene assigned. MetaNetX MNXR94804.
- 2-Phosphoglycolate [extracellular space] + H+ [extracellular space] ⇌ 2-Phosphoglycolate [cytosol] + H+ [cytosol]. 2 Phosphoglycolate transport inout via proton symport, no gene assigned. MetaNetX MNXR94822.
- N-Acetyl-D-glucosamine [extracellular space] + Phosphoenolpyruvate [cytosol] → N-Acetyl-D-glucosamine 6-phosphate [cytosol] + Pyruvate [cytosol]. N-Acetyl-D-glucosamine transport via PEP:Pyr PTS, encoded by CLOINNGCF_020709245_10315 or (CLOINNGCF_020709245_04645 and CLOINNGCF_020709245_15545) or (CLOINNGCF_020709245_04645 and CLOINNGCF_020709245_15545 and CLOINNGCF_020709245_20480). MetaNetX MNXR95253.
- D-Galactose [extracellular space] + Phosphoenolpyruvate [cytosol] ⇌ D-Galactose 6-phosphate [cytosol] + Pyruvate [cytosol]. Galactose transport via PTS, encoded by CLOINNGCF_020709245_04645 and CLOINNGCF_020709245_15545.
- Lactose [extracellular space] + Phosphoenolpyruvate [cytosol] ⇌ Lactose-6-phosphate [cytosol] + Pyruvate [cytosol]. Lactose transport via PEP:Pyr PTS, no gene assigned. MetaNetX MNXR101001.
- Ala-Gln [extracellular space] + ATP [cytosol] + H2O [cytosol] → ADP [cytosol] + Ala-Gln [cytosol] + H+ [cytosol] + Phosphate [cytosol]. Dipeptide transport via ABC system ala-gln, no gene assigned.
- L-alanylglycine [extracellular space] + ATP [cytosol] + H2O [cytosol] → ADP [cytosol] + L-alanylglycine [cytosol] + H+ [cytosol] + Phosphate [cytosol]. Dipeptide transport via ABC system ala-gly, no gene assigned.
- Ala-His [extracellular space] + ATP [cytosol] + H2O [cytosol] → ADP [cytosol] + Ala-His [cytosol] + H+ [cytosol] + Phosphate [cytosol]. Dipeptide transport via ABC system ala-his, no gene assigned.
- Ala-Leu [extracellular space] + ATP [cytosol] + H2O [cytosol] → ADP [cytosol] + Ala-Leu [cytosol] + H+ [cytosol] + Phosphate [cytosol]. Dipeptide transport via ABC system ala-leu, no gene assigned.
- Ala-L-Thr-L [extracellular space] + ATP [cytosol] + H2O [cytosol] → ADP [cytosol] + Ala-L-Thr-L [cytosol] + H+ [cytosol] + Phosphate [cytosol]. Dipeptide transport via ABC system ala-thr, no gene assigned.
- L-Alanine [extracellular space] + ATP [cytosol] + H2O [cytosol] → ADP [cytosol] + L-Alanine [cytosol] + H+ [cytosol] + Phosphate [cytosol]. L-alanine transport via ABC system, encoded by CLOINNGCF_020709245_09290 or CLOINNGCF_020709245_14205 or CLOINNGCF_020709245_14210 or (CLOINNGCF_020709245_05440 and CLOINNGCF_020709245_05445 and CLOINNGCF_020709245_05450 and CLOINNGCF_020709245_05455 and CLOINNGCF_020709245_05460). MetaNetX MNXR95703.
- Arbutin [extracellular space] + Phosphoenolpyruvate [cytosol] → Arbutin 6-phosphate [cytosol] + Pyruvate [cytosol]. Arbutin transport via PEPPyr PTS, encoded by CLOINNGCF_020709245_08315 or (CLOINNGCF_020709245_04645 and CLOINNGCF_020709245_15545) or (CLOINNGCF_020709245_04645 and CLOINNGCF_020709245_15545 and CLOINNGCF_020709245_20215). Rhea 34943, 34944; MetaNetX MNXR95932.
- L-Arabinose [extracellular space] + ATP [cytosol] + H2O [cytosol] → ADP [cytosol] + L-Arabinose [cytosol] + H+ [cytosol] + Phosphate [cytosol]. L-arabinose transport via ABC system (EC 3.6.3.17), encoded by CLOINNGCF_020709245_03600 and CLOINNGCF_020709245_03605. MetaNetX MNXR95935.
- L-Arabinose [extracellular space] + H+ [extracellular space] → L-Arabinose [cytosol] + H+ [cytosol]. L-arabinose transport via proton symport, encoded by CLOINNGCF_020709245_03890. MetaNetX MNXR95936.
- L-Ascorbate [extracellular space] + Phosphoenolpyruvate [cytosol] → L-ascorbate-6-phosphate [cytosol] + Pyruvate [cytosol]. L-ascorbate transport via PEP:Pyr PTS, encoded by CLOINNGCF_020709245_00720 and CLOINNGCF_020709245_00725 and CLOINNGCF_020709245_04645 and CLOINNGCF_020709245_15545.
- L-Aspartate [extracellular space] + ATP [cytosol] + H2O [cytosol] → ADP [cytosol] + L-Aspartate [cytosol] + H+ [cytosol] + Phosphate [cytosol]. L-aspartate transport via ABC system (EC 3.6.3.21), encoded by CLOINNGCF_020709245_09290 or CLOINNGCF_020709245_14205 or CLOINNGCF_020709245_14210 or (CLOINNGCF_020709245_09285 and CLOINNGCF_020709245_21105). Rhea 29039, 29040; MetaNetX MNXR96103.
- ATP [cytosol] + Biotin [extracellular space] + H2O [cytosol] → ADP [cytosol] + Biotin [cytosol] + H+ [cytosol] + Phosphate [cytosol]. Biotin ABC transporter, encoded by CLOINNGCF_020709245_14245 and CLOINNGCF_020709245_20240 and CLOINNGCF_020709245_20245 and CLOINNGCF_020709245_20250.
- ATP [cytosol] + Calcium [cytosol] + H2O [cytosol] → ADP [cytosol] + Calcium [extracellular space] + H+ [cytosol] + Phosphate [cytosol]. Calcium efflux  via ABC system (EC 3.6.3.8), encoded by CLOINNGCF_020709245_07995. Rhea 18105, 18106; MetaNetX MNXR96435.
- ATP [cytosol] + Cadmium [cytosol] + H2O [cytosol] → ADP [cytosol] + Cadmium [extracellular space] + H+ [cytosol] + Phosphate [cytosol]. Cadmium transport out via ABC system (EC 3.6.3.3, 3.6.3.46), encoded by CLOINNGCF_020709245_02305. Rhea 12132, 12133; MetaNetX MNXR96495.
- ATP [cytosol] + Choline sulfate [extracellular space] + H2O [cytosol] → ADP [cytosol] + Choline sulfate [cytosol] + H+ [cytosol] + Phosphate [cytosol]. Choline sulfate transport in via ABC system, encoded by CLOINNGCF_020709245_02700 or CLOINNGCF_020709245_16130. MetaNetX MNXR96706.
- ATP [cytosol] + L-Cysteine [extracellular space] + H2O [cytosol] → ADP [cytosol] + L-Cysteine [cytosol] + H+ [cytosol] + Phosphate [cytosol]. L-cysteine transport via ABC system (EC 3.6.3.21), encoded by CLOINNGCF_020709245_09290 or CLOINNGCF_020709245_12410 or CLOINNGCF_020709245_14205 or CLOINNGCF_020709245_14210. Rhea 29783, 29784; MetaNetX MNXR97025.
- D-Alanine [extracellular space] + H+ [extracellular space] → D-Alanine [cytosol] + H+ [cytosol]. D-alanine transport via proton symport, encoded by CLOINNGCF_020709245_02285 or CLOINNGCF_020709245_12735. Rhea 28903, 28904; MetaNetX MNXR97135.
- Ala L asp L [extracellular space] + ATP [cytosol] + H2O [cytosol] → ADP [cytosol] + Ala L asp L [cytosol] + H+ [cytosol] + Phosphate [cytosol]. Dipeptide transport via ABC system  ala asp, encoded by CLOINNGCF_020709245_05470 and CLOINNGCF_020709245_05475 and CLOINNGCF_020709245_05480 and CLOINNGCF_020709245_05540. Rhea 37263, 37264; MetaNetX MNXR97467.
- ATP [cytosol] + Gly glu L [extracellular space] + H2O [cytosol] → ADP [cytosol] + Gly glu L [cytosol] + H+ [cytosol] + Phosphate [cytosol]. Dipeptide transport via ABC system  gly glu, encoded by CLOINNGCF_020709245_05470 and CLOINNGCF_020709245_05475 and CLOINNGCF_020709245_05480 and CLOINNGCF_020709245_05540. MetaNetX MNXR97468.
- ATP [cytosol] + H2O [cytosol] + Met L ala L C8H16N2O3S [extracellular space] → ADP [cytosol] + H+ [cytosol] + Met L ala L C8H16N2O3S [cytosol] + Phosphate [cytosol]. Dipeptide transport via ABC system  met ala, encoded by CLOINNGCF_020709245_05470 and CLOINNGCF_020709245_05475 and CLOINNGCF_020709245_05480 and CLOINNGCF_020709245_05540. MetaNetX MNXR97470.
- ATP [cytosol] + Gly asp L [extracellular space] + H2O [cytosol] → ADP [cytosol] + Gly asp L [cytosol] + H+ [cytosol] + Phosphate [cytosol]. Dipeptide transport via ABC system  gly asp, encoded by CLOINNGCF_020709245_05470 and CLOINNGCF_020709245_05475 and CLOINNGCF_020709245_05480 and CLOINNGCF_020709245_05540. MetaNetX MNXR142734.
- ATP [cytosol] + Gly pro L C7H12N2O3 [extracellular space] + H2O [cytosol] → ADP [cytosol] + Gly pro L C7H12N2O3 [cytosol] + H+ [cytosol] + Phosphate [cytosol]. Dipeptide transport via ABC system  gly pro L, encoded by CLOINNGCF_020709245_05470 and CLOINNGCF_020709245_05475 and CLOINNGCF_020709245_05480 and CLOINNGCF_020709245_05540. MetaNetX MNXR97472.
- ATP [cytosol] + Cys Gly [extracellular space] + H2O [cytosol] → ADP [cytosol] + Cys Gly [cytosol] + H+ [cytosol] + Phosphate [cytosol]. Dipeptide transport via ABC system  cgly, encoded by CLOINNGCF_020709245_05470 and CLOINNGCF_020709245_05475 and CLOINNGCF_020709245_05480 and CLOINNGCF_020709245_05540. MetaNetX MNXR96656.
- Ala L glu L [extracellular space] + ATP [cytosol] + H2O [cytosol] → ADP [cytosol] + Ala L glu L [cytosol] + H+ [cytosol] + Phosphate [cytosol]. Dipeptide transport via ABC system  ala glu, encoded by CLOINNGCF_020709245_05470 and CLOINNGCF_020709245_05475 and CLOINNGCF_020709245_05480 and CLOINNGCF_020709245_05540. MetaNetX MNXR97474.
- ATP [cytosol] + Gly asn L [extracellular space] + H2O [cytosol] → ADP [cytosol] + Gly asn L [cytosol] + H+ [cytosol] + Phosphate [cytosol]. Dipeptide transport via ABC system  gly asn, encoded by CLOINNGCF_020709245_05470 and CLOINNGCF_020709245_05475 and CLOINNGCF_020709245_05480 and CLOINNGCF_020709245_05540. MetaNetX MNXR97479.
- H+ [extracellular space] + D-Serine [extracellular space] → H+ [cytosol] + D-Serine [cytosol]. D-serine transport via proton symport, encoded by CLOINNGCF_020709245_02285. MetaNetX MNXR97798.
- ATP [cytosol] + Fe2+ [extracellular space] + H2O [cytosol] → ADP [cytosol] + Fe2+ [cytosol] + H+ [cytosol] + Phosphate [cytosol]. Iron (II) transport via ABC system, encoded by CLOINNGCF_020709245_03360 or CLOINNGCF_020709245_05245 or CLOINNGCF_020709245_07205 or CLOINNGCF_020709245_18340 or CLOINNGCF_020709245_21050 or (CLOINNGCF_020709245_07205 and CLOINNGCF_020709245_07210). MetaNetX MNXR99504.
- ATP [cytosol] + Iron (Fe3+) [extracellular space] + H2O [cytosol] → ADP [cytosol] + Iron (Fe3+) [cytosol] + H+ [cytosol] + Phosphate [cytosol]. Iron (III) transport via ABC system (EC 3.6.3.30), encoded by CLOINNGCF_020709245_01720 or CLOINNGCF_020709245_01725 or CLOINNGCF_020709245_01730 or CLOINNGCF_020709245_05245 or CLOINNGCF_020709245_20285 or (CLOINNGCF_020709245_01720 and CLOINNGCF_020709245_01725) or (CLOINNGCF_020709245_01720 and CLOINNGCF_020709245_01730) or (CLOINNGCF_020709245_01725 and CLOINNGCF_020709245_01730) or (CLOINNGCF_020709245_01720 and CLOINNGCF_020709245_01725 and CLOINNGCF_020709245_01730). Rhea 12332, 12333; MetaNetX MNXR99525.
- ATP [cytosol] + 2 Citrate [extracellular space] + Iron (Fe3+) [extracellular space] + H2O [cytosol] → ADP [cytosol] + 2 Citrate [cytosol] + Iron (Fe3+) [cytosol] + H+ [cytosol] + Phosphate [cytosol]. Iron  III  dicitrate transport via ABC system, encoded by CLOINNGCF_020709245_01720 or CLOINNGCF_020709245_01730 or (CLOINNGCF_020709245_01720 and CLOINNGCF_020709245_01730). MetaNetX MNXR99538.
- D-Fructose [extracellular space] + Phosphoenolpyruvate [cytosol] → D-Fructose 1-phosphate [cytosol] + Pyruvate [cytosol]. D-fructose transport via PEP:Pyr PTS, encoded by CLOINNGCF_020709245_02900 or CLOINNGCF_020709245_09770 or CLOINNGCF_020709245_10875 or (CLOINNGCF_020709245_00750 and CLOINNGCF_020709245_14280) or (CLOINNGCF_020709245_06135 and CLOINNGCF_020709245_06140) or (CLOINNGCF_020709245_17205 and CLOINNGCF_020709245_17210) or (CLOINNGCF_020709245_02895 and CLOINNGCF_020709245_04645 and CLOINNGCF_020709245_15545) or (CLOINNGCF_020709245_04645 and CLOINNGCF_020709245_06965 and CLOINNGCF_020709245_15545) or (CLOINNGCF_020709245_04645 and CLOINNGCF_020709245_09770 and CLOINNGCF_020709245_15545) or (CLOINNGCF_020709245_04645 and CLOINNGCF_020709245_15545 and CLOINNGCF_020709245_21060) or (CLOINNGCF_020709245_04645 and CLOINNGCF_020709245_15545 and CLOINNGCF_020709245_21065) or (CLOINNGCF_020709245_04645 and CLOINNGCF_020709245_15545 and CLOINNGCF_020709245_21070) or (CLOINNGCF_020709245_07250 and CLOINNGCF_020709245_16230 and CLOINNGCF_020709245_16235) or (CLOINNGCF_020709245_08690 and CLOINNGCF_020709245_09905 and CLOINNGCF_020709245_10365 and CLOINNGCF_020709245_16640) or (CLOINNGCF_020709245_13220 and CLOINNGCF_020709245_16540 and CLOINNGCF_020709245_17270 and CLOINNGCF_020709245_20435) or (CLOINNGCF_020709245_21160 and CLOINNGCF_020709245_21170 and CLOINNGCF_020709245_21175 and CLOINNGCF_020709245_21180) or (CLOINNGCF_020709245_04645 and CLOINNGCF_020709245_15545 and CLOINNGCF_020709245_16085 and CLOINNGCF_020709245_16645 and CLOINNGCF_020709245_20555). MetaNetX MNXR99661.
- Galactitol [extracellular space] + Phosphoenolpyruvate [cytosol] → Galactitol 1-phosphate [cytosol] + Pyruvate [cytosol]. Galactitol transport via PEP:Pyr PTS, encoded by (CLOINNGCF_020709245_04645 and CLOINNGCF_020709245_15545) or (CLOINNGCF_020709245_00535 and CLOINNGCF_020709245_05950 and CLOINNGCF_020709245_06770) or (CLOINNGCF_020709245_00960 and CLOINNGCF_020709245_06775 and CLOINNGCF_020709245_16785) or (CLOINNGCF_020709245_05940 and CLOINNGCF_020709245_05950 and CLOINNGCF_020709245_06775) or (CLOINNGCF_020709245_04645 and CLOINNGCF_020709245_05950 and CLOINNGCF_020709245_06775 and CLOINNGCF_020709245_15545 and CLOINNGCF_020709245_16785). MetaNetX MNXR100018.
- D-Glucosamine [extracellular space] + Phosphoenolpyruvate [cytosol] → D-Glucosamine 6-phosphate [cytosol] + Pyruvate [cytosol]. D-glucosamine transport via PEP:Pyr PTS, encoded by CLOINNGCF_020709245_20215 or (CLOINNGCF_020709245_04645 and CLOINNGCF_020709245_15545) or (CLOINNGCF_020709245_04645 and CLOINNGCF_020709245_10315 and CLOINNGCF_020709245_15545). MetaNetX MNXR100034.
- ATP [cytosol] + D-Glucose [extracellular space] + H2O [cytosol] → ADP [cytosol] + D-Glucose [cytosol] + H+ [cytosol] + Phosphate [cytosol]. D-glucose transport via ABC system (EC 3.6.3.17), encoded by CLOINNGCF_020709245_04000 or (CLOINNGCF_020709245_03600 and CLOINNGCF_020709245_03605 and CLOINNGCF_020709245_06045). MetaNetX MNXR100236.
- D-Glucose [extracellular space] + Phosphoenolpyruvate [cytosol] → D-Glucose 6-phosphate [cytosol] + Pyruvate [cytosol]. D-glucose transport via PEP:Pyr PTS, encoded by CLOINNGCF_020709245_10305 or CLOINNGCF_020709245_12350 or CLOINNGCF_020709245_20215 or CLOINNGCF_020709245_21140 or (CLOINNGCF_020709245_08315 and CLOINNGCF_020709245_09990) or (CLOINNGCF_020709245_04645 and CLOINNGCF_020709245_10315 and CLOINNGCF_020709245_15545) or (CLOINNGCF_020709245_04645 and CLOINNGCF_020709245_15545 and CLOINNGCF_020709245_21060) or (CLOINNGCF_020709245_04645 and CLOINNGCF_020709245_15545 and CLOINNGCF_020709245_21065) or (CLOINNGCF_020709245_04645 and CLOINNGCF_020709245_15545 and CLOINNGCF_020709245_21070) or (CLOINNGCF_020709245_04645 and CLOINNGCF_020709245_10315 and CLOINNGCF_020709245_15545 and CLOINNGCF_020709245_20480) or (CLOINNGCF_020709245_04645 and CLOINNGCF_020709245_15545 and CLOINNGCF_020709245_20480 and CLOINNGCF_020709245_21080). MetaNetX MNXR100237.
- ATP [cytosol] + L-Glutamine [extracellular space] + H2O [cytosol] → ADP [cytosol] + L-Glutamine [cytosol] + H+ [cytosol] + Phosphate [cytosol]. L-glutamine transport via ABC system (EC 3.6.3.21), encoded by CLOINNGCF_020709245_09290 or CLOINNGCF_020709245_12410 or CLOINNGCF_020709245_14205 or CLOINNGCF_020709245_14210. Rhea 29895, 29896; MetaNetX MNXR100258.
- ATP [cytosol] + L-Glutamate [extracellular space] + H2O [cytosol] → ADP [cytosol] + L-Glutamate [cytosol] + H+ [cytosol] + Phosphate [cytosol]. L-glutamate transport via ABC system (EC 3.6.3.21), encoded by CLOINNGCF_020709245_09290 or CLOINNGCF_020709245_14205 or CLOINNGCF_020709245_14210 or (CLOINNGCF_020709245_09285 and CLOINNGCF_020709245_21105). Rhea 29035, 29036; MetaNetX MNXR100299.
- L-Glutamate [extracellular space] + Sodium [extracellular space] → L-Glutamate [cytosol] + Sodium [cytosol]. Na+/glutamate symport, encoded by CLOINNGCF_020709245_20260. Rhea 29031, 29032; MetaNetX MNXR100285.
- ATP [cytosol] + Glycine betaine [extracellular space] + H2O [cytosol] → ADP [cytosol] + Glycine betaine [cytosol] + H+ [cytosol] + Phosphate [cytosol]. Glycine betaine transport via ABC system, encoded by CLOINNGCF_020709245_02700 or CLOINNGCF_020709245_16130 or (CLOINNGCF_020709245_16130 and CLOINNGCF_020709245_21635 and CLOINNGCF_020709245_21640). Rhea 32783, 32784; MetaNetX MNXR100314.
- ATP [cytosol] + Glycerol 3-phosphate [extracellular space] + H2O [cytosol] → ADP [cytosol] + Glycerol 3-phosphate [cytosol] + H+ [cytosol] + Phosphate [cytosol]. Sn-Glycerol 3-phosphate transport via ABC system (EC 3.6.3.20), encoded by CLOINNGCF_020709245_06045. Rhea 21668, 21669; MetaNetX MNXR100320.
- ATP [cytosol] + Gly-Cys [extracellular space] + H2O [cytosol] → ADP [cytosol] + Gly-Cys [cytosol] + Phosphate [cytosol]. Gly-Cys ABC transporters, no gene assigned.
- ATP [cytosol] + Gly-Gln [extracellular space] + H2O [cytosol] → ADP [cytosol] + Gly-Gln [cytosol] + H+ [cytosol] + Phosphate [cytosol]. Dipeptide transport via ABC system gly-gln, no gene assigned.
- ATP [cytosol] + Glycine-glycine-glutamine tripeptide [extracellular space] + H2O [cytosol] → ADP [cytosol] + Glycine-glycine-glutamine tripeptide [cytosol] + H+ [cytosol] + Phosphate [cytosol]. Tripeptide transport, no gene assigned.
- ATP [cytosol] + Gly-Leu [extracellular space] + H2O [cytosol] → ADP [cytosol] + Gly-Leu [cytosol] + Phosphate [cytosol]. Gly-Leu ABC transporters, no gene assigned.
- ATP [cytosol] + Gly-Met [extracellular space] + H2O [cytosol] → ADP [cytosol] + Gly-Met [cytosol] + H+ [cytosol] + Phosphate [cytosol]. Dipeptide transport via ABC system gly-met, no gene assigned.
- ATP [cytosol] + Gly-Phe [extracellular space] + H2O [cytosol] → ADP [cytosol] + Gly-Phe [cytosol] + Phosphate [cytosol]. Gly-Phe ABC transporters, no gene assigned.
- ATP [cytosol] + Gly-Tyr [extracellular space] + H2O [cytosol] → ADP [cytosol] + Gly-Tyr [cytosol] + Phosphate [cytosol]. Gly-Try ABC transporters, no gene assigned.
- ATP [cytosol] + Reduced glutathione [extracellular space] + H2O [cytosol] → ADP [cytosol] + Reduced glutathione [cytosol] + H+ [cytosol] + Phosphate [cytosol]. Glutathione transport, encoded by CLOINNGCF_020709245_12410 or CLOINNGCF_020709245_15520 or CLOINNGCF_020709245_21105.
- Hydrogen sulfide [cytosol] ⇌ Hydrogen sulfide [extracellular space]. H2s transport (diffusion), spontaneous (no gene). MetaNetX MNXR100494.
- ATP [cytosol] + H2O [cytosol] + L-Histidine [extracellular space] → ADP [cytosol] + H+ [cytosol] + L-Histidine [cytosol] + Phosphate [cytosol]. L-histidine transport via ABC system (EC 3.6.3.21), encoded by CLOINNGCF_020709245_09290 or CLOINNGCF_020709245_14205 or CLOINNGCF_020709245_14210. Rhea 29891, 29892; MetaNetX MNXR100644.
- H+ [extracellular space] + Hydroquinone [extracellular space] ⇌ H+ [cytosol] + Hydroquinone [cytosol]. Hydroquinone transport inout via proton symport, no gene assigned. MetaNetX MNXR100703.
- ATP [cytosol] + H2O [cytosol] + L-Isoleucine [extracellular space] → ADP [cytosol] + H+ [cytosol] + L-Isoleucine [cytosol] + Phosphate [cytosol]. L-isoleucine transport via ABC system, encoded by CLOINNGCF_020709245_09290 or CLOINNGCF_020709245_14205 or CLOINNGCF_020709245_14210 or (CLOINNGCF_020709245_05440 and CLOINNGCF_020709245_05445 and CLOINNGCF_020709245_05450 and CLOINNGCF_020709245_05455 and CLOINNGCF_020709245_05460). Rhea 29819, 29820; MetaNetX MNXR100821.
- H+ [extracellular space] + L-Isoleucine [extracellular space] → H+ [cytosol] + L-Isoleucine [cytosol]. L isoleucine reversible transport via proton symport, encoded by CLOINNGCF_020709245_03990 or CLOINNGCF_020709245_19950 or (CLOINNGCF_020709245_03985 and CLOINNGCF_020709245_03990). MetaNetX MNXR100822.
- ATP [cytosol] + H2O [cytosol] + Myo-Inositol [extracellular space] → ADP [cytosol] + H+ [cytosol] + Myo-Inositol [cytosol] + Phosphate [cytosol]. Inositol transport in via ABC transport, encoded by CLOINNGCF_020709245_04000. MetaNetX MNXR100846.
- ATP [cytosol] + H2O [cytosol] + Isethionate [extracellular space] → ADP [cytosol] + H+ [cytosol] + Isethionate [cytosol] + Phosphate [cytosol]. Isethionate transport via ABC system, encoded by CLOINNGCF_020709245_21270. MetaNetX MNXR100880.
- ATP [cytosol] + H2O [cytosol] + Potassium [extracellular space] → ADP [cytosol] + H+ [cytosol] + Potassium [cytosol] + Phosphate [cytosol]. Potassium ABC transporter (EC 3.6.3.10, 3.6.3.12), encoded by CLOINNGCF_020709245_07605 or (CLOINNGCF_020709245_07610 and CLOINNGCF_020709245_07615). Rhea 16777, 16778; MetaNetX MNXR100657.
- Potassium [extracellular space] ⇌ Potassium [cytosol]. Potassium transport via uniport (facilitated diffusion), encoded by CLOINNGCF_020709245_06580 or CLOINNGCF_020709245_07640 or (CLOINNGCF_020709245_07630 and CLOINNGCF_020709245_07635). Rhea 29463, 29464; MetaNetX MNXR100950.

Subsystem: Transport